Path2Models BMID000000142300: Amino sugar and nucleotide sugar metabolism
Organism: Chlamydia trachomatis A/7249
11 reactions and 16 genes.
The model assigns no subsystems; reactions are grouped by the KEGG pathway of their KEGG reaction, so a group may be only a fragment of its pathway. Arrows are two-way because the pipeline did not curate directions.

1. Phosphoenolpyruvate:UDP-N-acetyl-D-glucosamine 1-carboxyvinyl-transferase (MNXR55980_i), EC 2.5.1.7
   UDP-N-acetyl-alpha-D-glucosamine(2-) + phosphoenolpyruvate ⇌ UDP-N-acetyl-3-O-(1-carboxylatovinyl)-alpha-D-glucosamine + phosphate  (intracellular)
   Genes: A7249_00487 or MetaCyc_GJU4_482_MONOMER

2. UDP-N-acetylmuramate:NADP+ oxidoreductase (MNXR56251_i), EC 1.1.1.158
   H(+) + NADH(2-) + UDP-N-acetyl-3-O-(1-carboxylatovinyl)-alpha-D-glucosamine ⇌ UDP-N-acetyl-alpha-D-muramate + NAD(+)  (intracellular)
   Genes: A7249_00894

3. UDP-N-acetylmuramate:NADP+ oxidoreductase (MNXR55988_i), EC 1.1.1.158
   H(+) + UDP-N-acetyl-3-O-(1-carboxylatovinyl)-alpha-D-glucosamine + NADPH ⇌ NADP(+) + UDP-N-acetyl-alpha-D-muramate  (intracellular)
   Genes: A7249_00894 or MetaCyc_GJU4_885_MONOMER

4. alpha-D-Glucose 6-phosphate ketol-isomerase (MNXR35757_i), EC 5.3.1.9
   beta-D-fructofuranose 6-phosphate(2-) ⇌ alpha-D-glucose 6-phosphate(2-)  (intracellular)
   Genes: A7249_00404 or MetaCyc_GJU4_399_MONOMER

5. alpha-D-Glucose 1-phosphate 1,6-phosphomutase (MNXR34277_i), EC 5.4.2.10, 5.4.2.2, 5.4.2.5, 5.4.2.6, 5.4.2.8
   alpha-D-glucose 6-phosphate(2-) ⇌ alpha-D-glucose 1-phosphate(2-)  (intracellular)
   Genes: MetaCyc_GJU4_309_MONOMER

6. ATP:alpha-D-glucose-1-phosphate adenylyltransferase (MNXR33815_i), EC 2.7.7.27
   H(+) + ATP + alpha-D-glucose 1-phosphate(2-) ⇌ diphosphate(3-) + ADP-D-glucose  (intracellular)
   Genes: A7249_00526 or MetaCyc_GJU4_519_MONOMER

7. UTP:N-acetyl-alpha-D-glucosamine-1-phosphate uridylyltransferase (MNXR5200_i), EC 2.7.7.23
   H(+) + diphosphate(3-) + UDP-N-acetyl-alpha-D-glucosamine(2-) ⇌ H(+) + UTP (3-) + N-acetyl-alpha-D-glucosamine 1-phosphate(2-)  (intracellular)
   Genes: A7249_00767 or MetaCyc_GJU4_756_MONOMER

8. Acetyl-CoA:D-glucosamine-1-phosphate N-acetyltransferase (MNXR2417_i), EC 2.3.1.157
   H(+) + CoA + N-acetyl-alpha-D-glucosamine 1-phosphate(2-) ⇌ acetyl-CoA(4-) + alpha-D-glucosamine 1-phosphate(1-)  (intracellular)
   Genes: MetaCyc_GJU4_662_MONOMER

9. D-Glucosamine 1-phosphate 1,6-phosphomutase (MNXR4183_i), EC 5.4.2.10, 5.4.2.2
   alpha-D-glucosamine 1-phosphate(1-) ⇌ 2-ammonio-2-deoxy-D-glucopyranose 6-phosphate(1-)  (intracellular)
   Genes: A7249_00877 or MetaCyc_GJU4_868_MONOMER

10. L-glutamine:D-fructose-6-phosphate isomerase (deaminating) (MNXR37162_i), EC 2.6.1.16
   L-glutamine zwitterion + beta-D-fructofuranose 6-phosphate(2-) ⇌ 2-ammonio-2-deoxy-D-glucopyranose 6-phosphate(1-) + L-glutamate  (intracellular)
   Genes: A7249_00878 or MetaCyc_GJU4_869_MONOMER

11. D-glucosamine-6-phosphate aminohydrolase (ketol isomerizing) (MNXR37125_i), EC 3.5.99.6
   H2O + 2-ammonio-2-deoxy-D-glucopyranose 6-phosphate(1-) ⇌ NH4(+) + beta-D-fructofuranose 6-phosphate(2-)  (intracellular)
   Genes: A7249_00878